One subsystem of AGORA2 Helicobacter pylori SJM180, a genome-scale metabolic model of Helicobacter pylori SJM180, version 2.01: 4 reactions and 1 gene.
Reactions are grouped by the subsystem they have in other AGORA2 strains.

1. GD1b synthase
   CMP-N-acetyl-beta-neuraminate(2-) + ganglioside GM1 <-> CMP + GD1b + H+  (cytoplasm)
   Genes: HPSJM_RS04535

2. GD2 synthase
   N-Acetyl-D-galactosaminyl-1,4-beta-N-acetylneuraminyl-2,3-alpha-D- galactosyl-1,4-beta-D-glucosylceramide + CMP-N-acetyl-beta-neuraminate(2-) <-> CMP + GD2 + H+  (cytoplasm)
   Genes: HPSJM_RS04535

3. GQ1 synthase
   CMP-N-acetyl-beta-neuraminate(2-) + GT1a <-> CMP + GQ1 + H+  (cytoplasm)
   Genes: HPSJM_RS04535

4. GT1b synthase
   CMP-N-acetyl-beta-neuraminate(2-) + N-acetylneuraminosyl-D-galactosyl-N-acetyl-D-galactosaminyl-(N-acetylneuraminosyl)-D-galactosyl-D-glucosylceramide dianion <-> CMP + GT1b + H+  (cytoplasm)
   Genes: HPSJM_RS04535

Subsystem: O-glycan degradation